jasmonic acid biosynthesis in an organism or community that the file does not name
Subsystem of C_beijerinckii_791 (DriesClose/Validation-PaRMMoSaHN), a genome-scale metabolic model of an organism or community that the file does not name. It holds 20 reactions and 3 genes.

1. Succinyl-CoA:acetyl-CoA C-acyltransferase (rxn00598_c0), EC 2.3.1.9, 2.3.1.16
   CoA + 3-Oxoadipyl-CoA → Acetyl-CoA + Succinyl-CoA  (cytosol)
   Genes: HFBJIN_02335 or HFBJIN_18645

2. acetyl-CoA:propanoyl-CoA 2-C-acetyltransferase (rxn00676_c0), EC 2.3.1.9, 2.3.1.16
   Acetyl-CoA + Propionyl-CoA ⇌ CoA + 2-Methylacetoacetyl-CoA  (cytosol)
   Genes: HFBJIN_02335 or HFBJIN_18645

3. butanoyl-CoA:acetyl-CoA C-butanoyltransferase (rxn00874_c0), EC 2.3.1.9, 2.3.1.16
   Acetyl-CoA + Butyryl-CoA ⇌ CoA + 3-Oxohexanoyl-CoA  (cytosol)
   Genes: HFBJIN_02335 or HFBJIN_18645

4. Octanoyl-CoA:acetyl-CoA C-acyltransferase (rxn02680_c0), EC 2.3.1.9, 2.3.1.16
   Acetyl-CoA + Octanoyl-CoA ⇌ CoA + 3-Oxodecanoyl-CoA  (cytosol)
   Genes: HFBJIN_02335 or HFBJIN_18645

5. myristoyl-CoA:acetylCoA C-myristoyltransferase (rxn02804_c0), EC 2.3.1.9, 2.3.1.16
   Acetyl-CoA + Myristoyl-CoA ⇌ CoA + 3-Oxopalmitoyl-CoA  (cytosol)
   Genes: HFBJIN_02335 or HFBJIN_18645

6. Decanoyl-CoA:acetyl-CoA C-acyltransferase (rxn03243_c0), EC 2.3.1.9, 2.3.1.16
   Acetyl-CoA + Decanoyl-CoA ⇌ CoA + 3-Oxododecanoyl-CoA  (cytosol)
   Genes: HFBJIN_02335 or HFBJIN_18645

7. Hexanoyl-CoA:acetyl-CoA C-acyltransferase (rxn03248_c0), EC 2.3.1.9, 2.3.1.16
   Acetyl-CoA + Hexanoyl-CoA ⇌ CoA + 3-Oxooctanoyl-CoA  (cytosol)
   Genes: HFBJIN_02335 or HFBJIN_18645

8. rxn03796 (rxn03796_c0), EC 2.3.1.9, 2.3.1.16
   CoA + Benzoyl acetyl-CoA ⇌ H+ + Acetyl-CoA + Benzoyl-CoA  (cytosol)
   Genes: HFBJIN_02335 or HFBJIN_18645

9. Acyl-CoA:acetyl-CoA C-acyltransferase (rxn05831_c0), EC 2.3.1.9, 2.3.1.16
   Acetyl-CoA + Acyl-CoA ⇌ CoA + 3-Oxoacyl-CoA  (cytosol)
   Genes: HFBJIN_02335 or HFBJIN_18645

10. Lauroyl-CoA:acetyl-CoA C-acyltransferase (rxn06510_c0), EC 2.3.1.9, 2.3.1.16
   Acetyl-CoA + Lauroyl-CoA ⇌ CoA + 3-Oxotetradecanoyl-CoA  (cytosol)
   Genes: HFBJIN_02335 or HFBJIN_18645

11. rxn07681 (rxn07681_c0), EC 2.3.1.9, 2.3.1.16
   Acetyl-CoA + OPC6-CoA ⇌ CoA + 3-Oxo-OPC8-CoA  (cytosol)
   Genes: HFBJIN_02335 or HFBJIN_18645

12. rxn07685 (rxn07685_c0), EC 2.3.1.9, 2.3.1.16
   Acetyl-CoA + OPC4-CoA ⇌ CoA + 3-Oxo-OPC6-CoA  (cytosol)
   Genes: HFBJIN_02335 or HFBJIN_18645

13. rxn07689 (rxn07689_c0), EC 2.3.1.9, 2.3.1.16
   Acetyl-CoA + (+)-7-Isojasmonic acid CoA ⇌ CoA + 3-Oxo-OPC4-CoA  (cytosol)
   Genes: HFBJIN_02335 or HFBJIN_18645

14. rxn07727 (rxn07727_c0), EC 2.3.1.9, 2.3.1.16
   Acetyl-CoA + (4Z,7Z,10Z,13Z,16Z,19Z)-Docosahexaenoyl-CoA ⇌ CoA + (6Z,9Z,12Z,15Z,18Z,21Z)-3-Oxotetracosahexa-6,9,12,15,18,21-enoyl-CoA  (cytosol)
   Genes: HFBJIN_02335 or HFBJIN_18645

15. rxn07743 (rxn07743_c0), EC 2.3.1.9, 2.3.1.16
   Acetyl-CoA + (4Z,7Z,10Z,13Z,16Z)-Docosapentaenoyl-CoA ⇌ CoA + (6Z,9Z,12Z,15Z,18Z)-3-Oxotetracosapenta-6,9,12,15,18-enoyl-CoA  (cytosol)
   Genes: HFBJIN_02335 or HFBJIN_18645

16. 7-methyl-3-oxo-6-octenoyl-CoA:acetyl-CoA C-acyltransferase (rxn07880_c0), EC 2.3.1.9, 2.3.1.16
   CoA + 7-Methyl-3-oxo-6-octenoyl-CoA ⇌ Acetyl-CoA + 5-Methylhex-4-enoyl-CoA  (cytosol)
   Genes: HFBJIN_02335 or HFBJIN_18645

17. 3-methylcrotonyl-CoA:acetyl-CoA C-acyltransferase (rxn07884_c0), EC 2.3.1.9, 2.3.1.16
   CoA + 5-Methyl-3-oxo-4-hexenoyl-CoA ⇌ H+ + Acetyl-CoA + Dimethylacryloyl-CoA  (cytosol)
   Genes: HFBJIN_02335 or HFBJIN_18645

18. 8-[(1R,2R)-3-oxo-2-{(Z)-pent-2-enyl}cyclopentyl]octanoate:NADP+ 4-oxidoreductase (rxn02441_c0), EC 1.3.1.42
   NADP + OPC-8:0 ⇌ H+ + NADPH + 12-OPDA  (cytosol)
   Genes: HFBJIN_03075

19. acetyl-CoA C-acyltransferase, putative / 3-ketoacyl-CoA thiolase, putative (rxn03288_c0), EC 2.3.1.9, 2.3.1.16
   CoA + 3alpha,7alpha-Dihydroxy-5beta-24-oxocholestanoyl-CoA → Propionyl-CoA + Chenodeoxyglycocholoyl-CoA  (cytosol)
   Genes: HFBJIN_02335 or HFBJIN_18645

20. 3-ketoacyl-CoA thiolase (rxn08767_c0), EC 2.3.1.9, 2.3.1.16
   CoA + 3-Oxostearoyl-CoA → H+ + Acetyl-CoA + Palmitoyl-CoA  (cytosol)
   Genes: HFBJIN_02335 or HFBJIN_18645